Pentose phosphate pathway in Eggerthella lenta
Subsystem of 84112.3 (emmamglass/PATHGENN), a genome-scale metabolic model of Eggerthella lenta. It holds 16 reactions and 18 genes.
The model file names no subsystems; reactions are grouped by the subsystem or pathway that their identifiers have in BiGG, VMH, KEGG or MetaCyc, so a group may be only a fragment of its pathway.
Identifiers like glo:Glov_1605 are KEGG genes, often of other species, which seem to stand in for this genome's matching genes.

- Ribose 1-phosphate ⇌ alpha-D-Ribose 5-phosphate in the cytosol. Phosphoglucomutase (EC 5.4.2.2, 5.4.2.7), encoded by glo:Glov_1605 or salx:SALLE_v1c03860.
- D-Xylulose5-phosphate + alpha-D-Ribose 5-phosphate ⇌ Sedoheptulose7-phosphate + Glyceraldehyde3-phosphate in the cytosol. Transketolase (EC 2.2.1.1), encoded by ele:Elen_1998 or ele:Elen_1997.
- deoxyribose-5-phosphate ⇌ Acetaldehyde + Glyceraldehyde3-phosphate in the cytosol. 2-Deoxy-D-Ribose-5-Phosphate Acetaldehyde-Lyase (D-Glyceraldehyde-3-Phosphate-Forming) (EC 4.1.2.4), encoded by tid:Thein_0176.
- D-Xylulose5-phosphate + D-Erythrose4-phosphate ⇌ Glyceraldehyde3-phosphate + 6-O-phosphonato-beta-D-fructofuranose in the cytosol. D-Fructose 6-phosphate:D-glyceraldehyde-3-phosphate glycolaldehyde transferase (EC 2.2.1.1), encoded by ele:Elen_1998 or ele:Elen_1997.
- Glyceraldehyde3-phosphate + Sedoheptulose7-phosphate ⇌ D-fructose-6-phosphate + D-Erythrose4-phosphate in the cytosol. Transaldolase (EC 2.2.1.2), encoded by ele:Elen_1087.
- H2O + D-Glyceraldehyde + Oxidizedferredoxin ⇌ 3 H+ + Glycerate + Reducedferredoxin in the cytosol. glyceraldehyde ferredoxin oxidoreductase (EC 1.2.7.5), encoded by ele:Elen_2089 or ele:Elen_2922.
- ATP + Glycerate ⇌ ADP + H+ + 2-Phospho-D-glycerate in the cytosol. ATP:(R)-glycerate 2-phosphotransferase (EC 2.7.1.-, 2.7.1.165, 2.7.1.31), encoded by caer:CSV91_07250.
- 6-phospho-D-glucono-1-5-lactone + H2O ⇌ 6-Phospho-D-gluconate + H+ in the cytosol. 6-Phosphogluconolactonase (EC 3.1.1.31), encoded by ele:Elen_2379.
- NADP + 6-Phospho-D-gluconate ⇌ NADPH + CO2 + D-Ribulose5-phosphate in the cytosol. Phosphogluconate Dehydrogenase (Decarboxylating) (EC 1.1.1.351, 1.1.1.44), encoded by mkr:MKOR_00050 or snu:SPNA45_01674.
- ribose-5-phosphate ⇌ D-Ribulose5-phosphate in the cytosol. 5-phosphoribose isomerase (EC 5.3.1.6), encoded by ele:Elen_1034.
- D-Ribulose5-phosphate ⇌ D-Xylulose5-phosphate in the cytosol. Erythrose-4-Phosphate Epimerase (EC 5.1.3.1), encoded by ele:Elen_1346.
- NADP + beta-D-Glucose ⇌ Gluconolactone + NADPH + H+ in the cytosol. beta-D-Glucose:NADP+ 1-oxoreductase (EC 1.1.1.119, 1.1.1.47), encoded by ele:Elen_0360 or blh:BaLi_c26510.
- NAD + beta-D-Glucose ⇌ NADH + H+ + Gluconolactone in the cytosol. beta-D-Glucose:NAD+ 1-oxoreductase (EC 1.1.1.118, 1.1.1.47), encoded by ele:Elen_0360 or blh:BaLi_c26510.
- D-Ribose + ATP ⇌ ADP + H+ + ribose-5-phosphate in the cytosol. Ribokinase (EC 2.7.1.15), encoded by pseh:XF36_05340.
- ATP + ribose-5-phosphate ⇌ AMP + H+ + PRPP in the cytosol. 5-phosphoribose pyrophosphorylase (EC 2.7.6.1), encoded by ele:Elen_2761.
- ADP + H+ + deoxyribose-5-phosphate ⇌ Thyminose + ATP in the cytosol. Deoxyribokinase (EC 2.7.1.15), encoded by pseh:XF36_05340.